One subsystem of SRR9220396.asm1 (Gibbons-Lab/2021_microbiome_course_data), a genome-scale metabolic model of an organism or community that the file does not name: 16 reactions and 9 genes.
The model file names no subsystems; reactions are grouped by the subsystem or pathway that their identifiers have in BiGG, VMH, KEGG or MetaCyc, so a group may be only a fragment of its pathway.

- Acetyl-CoA + H2O + 2,3,4,5-Tetrahydrodipicolinate <=> N Acetyl L 2 amino 6 oxopimelate + CoA in the cytosol. Tetrahydrodipicolinate acetyltransferase (EC 2.3.1.-, 2.3.1.89), encoded by k141_169_11.
- N Acetyl L 2 amino 6 oxopimelate + L-Glutamate => N6 Acetyl LL 2 6 diaminopimelate + 2-Oxoglutarate in the cytosol. Acetyl L L diaminopimelate aminotransferase, encoded by k141_169_15.
- N6 Acetyl LL 2 6 diaminopimelate + H2O <=> LL-2,6-Diaminoheptanedioate + Acetate in the cytosol. N6 acetyl LL 2 6 diaminoheptanedioate amidohydrolase, encoded by k141_52_3.
- L-Glutamate + 3-(Imidazol-4-yl)-2-oxopropyl phosphate <=> 2-Oxoglutarate + L-Histidinol phosphate in the cytosol. Histidinol phosphate transaminase (EC 2.6.1.9), no gene assigned.
- N-Formimidoyl-L-glutamate + H2O => Formamide + L-Glutamate in the cytosol. Formimidoylglutamase (EC 3.5.3.8), no gene assigned.
- H2O + S 3 Hydroxyisobutyryl CoA C25H38N7O18P3S => 3-Hydroxy-2-methylpropanoate + CoA + 2 H+ in the cytosol. 3 hydroxyisobutyryl CoA hydrolase (EC 3.1.2.4), no gene assigned.
- 3-Hydroxy-2-methylpropanoate + NAD+ => 2-Methyl-3-oxopropanoate + H+ + NADH in the cytosol. 3 hydroxyisobutyrate dehydrogenase, encoded by k141_108_50.
- Carbamoyl phosphate + L Ornithine <=> L-Citrulline + H+ + Phosphate in the cytosol. Ornithine carbamoyltransferase (EC 2.1.3.3), encoded by k141_109_36.
- L-Cysteate + H+ => CO2 + Taurine in the cytosol. Sulfinoalanine decarboxylase (EC 4.1.1.15, 4.1.1.29), no gene assigned.
- Methanethiol + O-Succinyl-L-homoserine => H+ + L-Methionine + Succinate in the cytosol. O succinylhomoserine lyase  methanethiol (EC 4.2.99.9), encoded by k141_169_3.
- Hydrogen peroxide + L-Methionine => H2O + L methionine R oxide in the cytosol. L methionine R oxide  H2O2, encoded by k141_55_11.
- L methionine R oxide + Reduced thioredoxin => H2O + L-Methionine + Oxidized thioredoxin in the cytosol. L methionine R oxide reductase  trdrd, encoded by k141_55_11.
- Hydrogen peroxide + L-Methionine => H2O + L Methionine S oxide in the cytosol. L methionine S oxide reductase  H2O2, encoded by k141_77_8.
- L Methionine S oxide + Reduced thioredoxin => H2O + L-Methionine + Oxidized thioredoxin in the cytosol. L methionine S oxide reductase  trdrd (EC 1.8.4.13, 1.8.4.14), encoded by k141_77_8.
- L-Cysteine + H2O => Hydrogen sulfide + Ammonium + Pyruvate in the cytosol. Tryptophanase  L cysteine (EC 4.4.1.1, 4.4.1.28, 4.4.1.8), encoded by k141_169_3.
- 2-keto-4-methylthiobutyrate + L-Aspartate => L-Methionine + Oxaloacetate in the cytosol. 2 keto 4 methylthiobutyrate transamination, encoded by k141_135_45.

Genes: k141_52_3, k141_169_11, k141_169_15, k141_108_50, k141_55_11, k141_77_8, k141_109_36, k141_169_3, k141_135_45

Subsystem: Amino acids and related molecules